AGORA2 Escherichia coli P0299917 6: Transport, periplasmatic (part 2 of 6)
Organism: Escherichia coli P0299917 6
1145 reactions.

214. N-(4-Hydroxyphenyl)Propanamide Glucuronide (AM5 Glucuronide) diffusion extracellular to periplasm
   N-(4-Hydroxyphenyl)Propanamide Glucuronide (AM5 Glucuronide) [extracellular space] <-> N-(4-Hydroxyphenyl)Propanamide Glucuronide (AM5 Glucuronide) [periplasm]

215. Glucuronate transport in via proton symport N-(4-Hydroxyphenyl)Propanamide Glucuronide (AM5 Glucuronide), periplasmatic
   N-(4-Hydroxyphenyl)Propanamide Glucuronide (AM5 Glucuronide) [periplasm] + proton [periplasm] -> N-(4-Hydroxyphenyl)Propanamide Glucuronide (AM5 Glucuronide) [cytosol] + proton [cytosol]

216. beta-glucuronidase reaction product export N-(4-Hydroxyphenyl)Propanamide (AM5), periplasmatic
   N-(4-Hydroxyphenyl)Propanamide (AM5) [cytosol] -> N-(4-Hydroxyphenyl)Propanamide (AM5) [periplasm]

217. N-(4-Hydroxyphenyl)Propanamide (AM5) diffusion extracellular to periplasm
   N-(4-Hydroxyphenyl)Propanamide (AM5) [extracellular space] <-> N-(4-Hydroxyphenyl)Propanamide (AM5) [periplasm]

218. Desmethylnoralfentanil Glucuronide (AM6 Glucuronide) diffusion extracellular to periplasm
   Desmethylnoralfentanil Glucuronide (AM6 Glucuronide) [extracellular space] <-> Desmethylnoralfentanil Glucuronide (AM6 Glucuronide) [periplasm]

219. Glucuronate transport in via proton symport Desmethylnoralfentanil Glucuronide (AM6 Glucuronide), periplasmatic
   Desmethylnoralfentanil Glucuronide (AM6 Glucuronide) [periplasm] + proton [periplasm] -> Desmethylnoralfentanil Glucuronide (AM6 Glucuronide) [cytosol] + proton [cytosol]

220. beta-glucuronidase reaction product export Desmethylnoralfentanil (AM6), periplasmatic
   Desmethylnoralfentanil (AM6) [cytosol] -> Desmethylnoralfentanil (AM6) [periplasm]

221. Desmethylnoralfentanil (AM6) diffusion extracellular to periplasm
   Desmethylnoralfentanil (AM6) [extracellular space] <-> Desmethylnoralfentanil (AM6) [periplasm]

222. Carboxylamiodarone Glucuronide (M19) diffusion extracellular to periplasm
   Carboxylamiodarone Glucuronide (M19) [extracellular space] <-> Carboxylamiodarone Glucuronide (M19) [periplasm]

223. Glucuronate transport in via proton symport Carboxylamiodarone Glucuronide (M19), periplasmatic
   Carboxylamiodarone Glucuronide (M19) [periplasm] + proton [periplasm] -> Carboxylamiodarone Glucuronide (M19) [cytosol] + proton [cytosol]

224. beta-glucuronidase reaction product export Carboxylamiodarone (M12), periplasmatic
   Carboxylamiodarone (M12) [cytosol] -> Carboxylamiodarone (M12) [periplasm]

225. Carboxylamiodarone (M12) diffusion extracellular to periplasm
   Carboxylamiodarone (M12) [extracellular space] <-> Carboxylamiodarone (M12) [periplasm]

226. Amiodarone Glucuronide (M16) diffusion extracellular to periplasm
   Amiodarone Glucuronide (M16) [extracellular space] <-> Amiodarone Glucuronide (M16) [periplasm]

227. Glucuronate transport in via proton symport Amiodarone Glucuronide (M16), periplasmatic
   Amiodarone Glucuronide (M16) [periplasm] + proton [periplasm] -> Amiodarone Glucuronide (M16) [cytosol] + proton [cytosol]

228. beta-glucuronidase reaction product export Amiodarone, periplasmatic
   Amiodarone [cytosol] -> Amiodarone [periplasm]

229. Amiodarone diffusion extracellular to periplasm
   Amiodarone [extracellular space] <-> Amiodarone [periplasm]

230. Amantadine M6 Glucuronide diffusion extracellular to periplasm
   Amantadine M6 Glucuronide [extracellular space] <-> Amantadine M6 Glucuronide [periplasm]

231. Glucuronate transport in via proton symport Amantadine M6 Glucuronide, periplasmatic
   Amantadine M6 Glucuronide [periplasm] + proton [periplasm] -> Amantadine M6 Glucuronide [cytosol] + proton [cytosol]

232. beta-glucuronidase reaction product export Oxidation Product Of M3 M6, periplasmatic
   Oxidation Product Of M3 M6 [cytosol] -> Oxidation Product Of M3 M6 [periplasm]

233. Oxidation Product Of M3 M6 diffusion extracellular to periplasm
   Oxidation Product Of M3 M6 [extracellular space] <-> Oxidation Product Of M3 M6 [periplasm]

234. 4-Aminobenzoylglycine Glucuronide diffusion extracellular to periplasm
   4-Aminobenzoylglycine Glucuronide [extracellular space] <-> 4-Aminobenzoylglycine Glucuronide [periplasm]

235. Glucuronate transport in via proton symport 4-Aminobenzoylglycine Glucuronide, periplasmatic
   4-Aminobenzoylglycine Glucuronide [periplasm] + proton [periplasm] -> 4-Aminobenzoylglycine Glucuronide [cytosol] + proton [cytosol]

236. beta-glucuronidase reaction product export 4-Aminobenzoylglycine, periplasmatic
   4-Aminobenzoylglycine [cytosol] -> 4-Aminobenzoylglycine [periplasm]

237. 4-Aminobenzoylglycine diffusion extracellular to periplasm
   4-Aminobenzoylglycine [extracellular space] <-> 4-Aminobenzoylglycine [periplasm]

238. 7-Amino Nitrozepam diffusion extracellular to periplasm
   7-Amino Nitrozepam [extracellular space] <-> 7-Amino Nitrozepam [periplasm]

239. L-arabinose diffusion extracellular to periplasm
   L-arabinose [extracellular space] <-> L-arabinose [periplasm]

240. L-arabinose transport via ABC system, periplasmatic, EC 3.6.3.17
   L-arabinose [periplasm] + ATP [cytosol] + Water [cytosol] -> ADP [cytosol] + L-arabinose [cytosol] + proton [cytosol] + hydrogenphosphate [cytosol]

241. Arbutin diffusion extracellular to periplasm
   Arbutin [extracellular space] <-> Arbutin [periplasm]

242. arbutin transport via PEP:Pyr PTS, periplasmatic
   Arbutin [periplasm] + Phosphoenolpyruvate [cytosol] -> Arbutin 6-phosphate [cytosol] + Pyruvate [cytosol]

243. L-arginine diffusion extracellular to periplasm
   L-arginine [extracellular space] <-> L-arginine [periplasm]

244. Y+Lat2 Utilized Transport, periplasmatic
   L-arginine [periplasm] + Ornithine [cytosol] <-> L-arginine [cytosol] + Ornithine [periplasm]

245. ornithine transport via ABC system, periplasmatic, EC 3.6.3.21
   ATP [cytosol] + Water [cytosol] + Ornithine [periplasm] -> ADP [cytosol] + proton [cytosol] + Ornithine [cytosol] + hydrogenphosphate [cytosol]

246. putrescine/ornithine antiporter, periplasmatic
   Ornithine [cytosol] + Putrescine [periplasm] <-> Ornithine [periplasm] + Putrescine [cytosol]

247. Ornithine diffusion extracellular to periplasm
   Ornithine [extracellular space] <-> Ornithine [periplasm]

248. putrescine excretion (cytosol to extracellular), periplasmatic
   Putrescine [cytosol] -> Putrescine [periplasm]

249. Putrescine-ABC transport, periplasmatic, EC 3.6.3.31
   ATP [cytosol] + Water [cytosol] + Putrescine [periplasm] -> ADP [cytosol] + proton [cytosol] + hydrogenphosphate [cytosol] + Putrescine [cytosol]

250. putrescine transport in via proton symport, periplasmatic
   proton [periplasm] + Putrescine [periplasm] -> proton [cytosol] + Putrescine [cytosol]

251. Putrescine diffusion extracellular to periplasm
   Putrescine [extracellular space] <-> Putrescine [periplasm]

252. L-asparagine diffusion extracellular to periplasm
   L-asparagine [extracellular space] <-> L-asparagine [periplasm]

253. L-asparagine reversible transport via proton symport, periplasmatic
   L-asparagine [periplasm] + proton [periplasm] <-> L-asparagine [cytosol] + proton [cytosol]

254. arsenite diffusion extracellular to periplasm
   arsenite [extracellular space] <-> arsenite [periplasm]

255. arsenite transport via diffusion, periplasmatic
   arsenite [periplasm] <-> arsenite [cytosol]

256. arsenate diffusion extracellular to periplasm
   arsenate [extracellular space] <-> arsenate [periplasm]

257. Arsenate transport via permease, periplasmatic
   arsenate [periplasm] <-> arsenate [cytosol]

258. L-aspartate diffusion extracellular to periplasm
   L-aspartate [extracellular space] <-> L-aspartate [periplasm]

259. L-aspartate transport via ABC system, periplasmatic, EC 3.6.3.21
   L-aspartate [periplasm] + ATP [cytosol] + Water [cytosol] -> ADP [cytosol] + L-aspartate [cytosol] + proton [cytosol] + hydrogenphosphate [cytosol]

260. Aspartate transport via proton symport (2 H) irreversible, periplasmatic
   L-aspartate [periplasm] + 2 proton [periplasm] -> L-aspartate [cytosol] + 2 proton [cytosol]

261. L-asparate transport via proton symport (3 H), periplasmatic
   L-aspartate [periplasm] + 3 proton [periplasm] -> L-aspartate [cytosol] + 3 proton [cytosol]

262. beta-glucuronidase reaction product export atorvastatin-acid, periplasmatic
   atorvastatin-acid [cytosol] -> atorvastatin-acid [periplasm]

263. atorvastatin-acid diffusion extracellular to periplasm
   atorvastatin-acid [extracellular space] <-> atorvastatin-acid [periplasm]

264. atorvastatin-acyl-glucuronide / G2 diffusion extracellular to periplasm
   atorvastatin-acyl-glucuronide / G2 [extracellular space] <-> atorvastatin-acyl-glucuronide / G2 [periplasm]

265. Glucuronate transport in via proton symport atorvastatin-acyl-glucuronide / G2, periplasmatic
   atorvastatin-acyl-glucuronide / G2 [periplasm] + proton [periplasm] -> atorvastatin-acyl-glucuronide / G2 [cytosol] + proton [cytosol]

266. atorvastatin-ether-glucuronide -G1 diffusion extracellular to periplasm
   atorvastatin-ether-glucuronide -G1 [extracellular space] <-> atorvastatin-ether-glucuronide -G1 [periplasm]

267. Glucuronate transport in via proton symport atorvastatin-ether-glucuronide -G1, periplasmatic
   atorvastatin-ether-glucuronide -G1 [periplasm] + proton [periplasm] -> atorvastatin-ether-glucuronide -G1 [cytosol] + proton [cytosol]

268. atorvastatin-lactone-ether-glucuronide / G3 diffusion extracellular to periplasm
   atorvastatin-lactone-ether-glucuronide / G3 [extracellular space] <-> atorvastatin-lactone-ether-glucuronide / G3 [periplasm]

269. Glucuronate transport in via proton symport atorvastatin-lactone-ether-glucuronide / G3, periplasmatic
   atorvastatin-lactone-ether-glucuronide / G3 [periplasm] + proton [periplasm] -> atorvastatin-lactone-ether-glucuronide / G3 [cytosol] + proton [cytosol]

270. beta-glucuronidase reaction product export atorvastatin-lactone, periplasmatic
   atorvastatin-lactone [cytosol] -> atorvastatin-lactone [periplasm]

271. atorvastatin-lactone diffusion extracellular to periplasm
   atorvastatin-lactone [extracellular space] <-> atorvastatin-lactone [periplasm]

272. Bis-(P-Hydroxy-Phenyl)-Pyridyl-2-Methane Glucuronide diffusion extracellular to periplasm
   Bis-(P-Hydroxy-Phenyl)-Pyridyl-2-Methane Glucuronide [extracellular space] <-> Bis-(P-Hydroxy-Phenyl)-Pyridyl-2-Methane Glucuronide [periplasm]

273. Glucuronate transport in via proton symport Bis-(P-Hydroxy-Phenyl)-Pyridyl-2-Methane Glucuronide, periplasmatic
   Bis-(P-Hydroxy-Phenyl)-Pyridyl-2-Methane Glucuronide [periplasm] + proton [periplasm] -> Bis-(P-Hydroxy-Phenyl)-Pyridyl-2-Methane Glucuronide [cytosol] + proton [cytosol]

274. beta-glucuronidase reaction product export (Bis-(P-Hydroxyphenyl)-Pyridyl-2-Methane, periplasmatic
   (Bis-(P-Hydroxyphenyl)-Pyridyl-2-Methane [cytosol] -> (Bis-(P-Hydroxyphenyl)-Pyridyl-2-Methane [periplasm]

275. (Bis-(P-Hydroxyphenyl)-Pyridyl-2-Methane diffusion extracellular to periplasm
   (Bis-(P-Hydroxyphenyl)-Pyridyl-2-Methane [extracellular space] <-> (Bis-(P-Hydroxyphenyl)-Pyridyl-2-Methane [periplasm]

276. beta-glucuronidase reaction product export BILR 355, periplasmatic
   BILR 355 [cytosol] -> BILR 355 [periplasm]

277. BILR 355 diffusion extracellular to periplasm
   BILR 355 [extracellular space] <-> BILR 355 [periplasm]

278. BILR M10 diffusion extracellular to periplasm
   BILR M10 [extracellular space] <-> BILR M10 [periplasm]

279. Glucuronate transport in via proton symport BILR M10, periplasmatic
   BILR M10 [periplasm] + proton [periplasm] -> BILR M10 [cytosol] + proton [cytosol]

280. BILR M12 diffusion extracellular to periplasm
   BILR M12 [extracellular space] <-> BILR M12 [periplasm]

281. Glucuronate transport in via proton symport BILR M12, periplasmatic
   BILR M12 [periplasm] + proton [periplasm] -> BILR M12 [cytosol] + proton [cytosol]

282. beta-glucuronidase reaction product export BILR M14, periplasmatic
   BILR M14 [cytosol] -> BILR M14 [periplasm]

283. BILR M14 diffusion extracellular to periplasm
   BILR M14 [extracellular space] <-> BILR M14 [periplasm]

284. BILR M15 diffusion extracellular to periplasm
   BILR M15 [extracellular space] <-> BILR M15 [periplasm]

285. Glucuronate transport in via proton symport BILR M15, periplasmatic
   BILR M15 [periplasm] + proton [periplasm] -> BILR M15 [cytosol] + proton [cytosol]

286. BILR M16 diffusion extracellular to periplasm
   BILR M16 [extracellular space] <-> BILR M16 [periplasm]

287. Glucuronate transport in via proton symport BILR M16, periplasmatic
   BILR M16 [periplasm] + proton [periplasm] -> BILR M16 [cytosol] + proton [cytosol]

288. beta-glucuronidase reaction product export BILR M7, periplasmatic
   BILR M7 [cytosol] -> BILR M7 [periplasm]

289. BILR M7 diffusion extracellular to periplasm
   BILR M7 [extracellular space] <-> BILR M7 [periplasm]

290. Bosentan Glucuronide diffusion extracellular to periplasm
   Bosentan Glucuronide [extracellular space] <-> Bosentan Glucuronide [periplasm]

291. Glucuronate transport in via proton symport Bosentan Glucuronide, periplasmatic
   Bosentan Glucuronide [periplasm] + proton [periplasm] -> Bosentan Glucuronide [cytosol] + proton [cytosol]

292. beta-glucuronidase reaction product export Bosentan, periplasmatic
   Bosentan [cytosol] -> Bosentan [periplasm]

293. Bosentan diffusion extracellular to periplasm
   Bosentan [extracellular space] <-> Bosentan [periplasm]

294. Biotin diffusion extracellular to periplasm
   Biotin [extracellular space] <-> Biotin [periplasm]

295. Biotin uptake via permease (reversible), periplasmatic
   Biotin [periplasm] <-> Biotin [cytosol]

296. butanesulfonate diffusion extracellular to periplasm
   butanesulfonate [extracellular space] <-> butanesulfonate [periplasm]

297. butanesulfonate transport via ABC system, periplasmatic
   ATP [cytosol] + butanesulfonate [periplasm] + Water [cytosol] -> ADP [cytosol] + butanesulfonate [cytosol] + proton [cytosol] + hydrogenphosphate [cytosol]

298. Benzamide transport via proton symport, periplasm
   Benzamide [periplasm] + proton [periplasm] <-> Benzamide [cytosol] + proton [cytosol]

299. Benzoic Acid Glucuronide diffusion extracellular to periplasm
   Benzoic Acid Glucuronide [extracellular space] <-> Benzoic Acid Glucuronide [periplasm]

300. Glucuronate transport in via proton symport Benzoic Acid Glucuronide, periplasmatic
   Benzoic Acid Glucuronide [periplasm] + proton [periplasm] -> Benzoic Acid Glucuronide [cytosol] + proton [cytosol]

301. beta-glucuronidase reaction product export Benzoate, periplasmatic
   benzoate [cytosol] -> benzoate [periplasm]

302. benzoate diffusion extracellular to periplasm
   benzoate [extracellular space] <-> benzoate [periplasm]

303. chenodeoxycholate diffusion extracellular to periplasm
   chenodeoxycholate [extracellular space] <-> chenodeoxycholate [periplasm]

304. Bile acid transport, chenodeoxycholate, periplasmatic
   chenodeoxycholate [periplasm] + proton [periplasm] <-> chenodeoxycholate [cytosol] + proton [cytosol]

305. calcium(2+) diffusion extracellular to periplasm, EC 3.6.3.8
   calcium(2+) [extracellular space] <-> calcium(2+) [periplasm]

306. Calcium transport via proton antiport, irreversible, periplasmatic
   calcium(2+) [periplasm] + proton [cytosol] -> calcium(2+) [cytosol] + proton [periplasm]

307. S-carboxy ibuprofen glucuronide diffusion extracellular to periplasm
   S-carboxy ibuprofen glucuronide [extracellular space] <-> S-carboxy ibuprofen glucuronide [periplasm]

308. Glucuronate transport in via proton symport (in),S-carboxy ibuprofen glucuronide, periplasmatic
   S-carboxy ibuprofen glucuronide [periplasm] + proton [periplasm] -> S-carboxy ibuprofen glucuronide [cytosol] + proton [cytosol]

309. beta-glucuronidase reaction product export,S-carboxy ibuprofen, periplasmatic
   S-carboxy ibuprofen [cytosol] -> S-carboxy ibuprofen [periplasm]

310. S-carboxy ibuprofen diffusion extracellular to periplasm
   S-carboxy ibuprofen [extracellular space] <-> S-carboxy ibuprofen [periplasm]

311. Cob(I)alamin diffusion extracellular to periplasm
   Cob(I)alamin [extracellular space] <-> Cob(I)alamin [periplasm]

312. Cob(1)alamin transport via ABC system, periplasmatic, EC 3.6.3.33
   ATP [cytosol] + Cob(I)alamin [periplasm] + Water [cytosol] -> ADP [cytosol] + Cob(I)alamin [cytosol] + proton [cytosol] + hydrogenphosphate [cytosol]

313. Cobalamin secretion, periplasmatic
   Cob(I)alamin [cytosol] -> Cob(I)alamin [periplasm]

314. Cob(II)alamin diffusion extracellular to periplasm
   Cob(II)alamin [extracellular space] <-> Cob(II)alamin [periplasm]

315. Cob(II)alamin transport via ABC system, periplasmatic
   ATP [cytosol] + Cob(II)alamin [periplasm] + Water [cytosol] -> ADP [cytosol] + Cob(II)alamin [cytosol] + proton [cytosol] + hydrogenphosphate [cytosol]

316. Carbamazepine Glucuronide diffusion extracellular to periplasm
   Carbamazepine Glucuronide [extracellular space] <-> Carbamazepine Glucuronide [periplasm]

317. Glucuronate transport in via proton symport Carbamazepine Glucuronide, periplasmatic
   Carbamazepine Glucuronide [periplasm] + proton [periplasm] -> Carbamazepine Glucuronide [cytosol] + proton [cytosol]

318. beta-glucuronidase reaction product export Carbamazepine, periplasmatic
   Carbamazepine [cytosol] -> Carbamazepine [periplasm]

319. Carbamazepine diffusion extracellular to periplasm
   Carbamazepine [extracellular space] <-> Carbamazepine [periplasm]

320. cadmium transport out via ABC system, periplasmatic
   ATP [cytosol] + Cadmium [cytosol] + Water [cytosol] -> ADP [cytosol] + Cadmium [periplasm] + proton [cytosol] + hydrogenphosphate [cytosol]

321. Cadmium diffusion extracellular to periplasm
   Cadmium [extracellular space] <-> Cadmium [periplasm]

322. CD6168 Glucuronide diffusion extracellular to periplasm
   CD6168 Glucuronide [extracellular space] <-> CD6168 Glucuronide [periplasm]

323. Glucuronate transport in via proton symport CD6168 Glucuronide, periplasmatic
   CD6168 Glucuronide [periplasm] + proton [periplasm] -> CD6168 Glucuronide [cytosol] + proton [cytosol]

324. beta-glucuronidase reaction product export CD6168, periplasmatic
   CD6168 [cytosol] -> CD6168 [periplasm]

325. CD6168 diffusion extracellular to periplasm
   CD6168 [extracellular space] <-> CD6168 [periplasm]

326. cellobiose diffusion extracellular to periplasm
   cellobiose [extracellular space] <-> cellobiose [periplasm]

327. cellobiose transport via PEPPyr PTS, periplasmatic
   cellobiose [periplasm] + Phosphoenolpyruvate [cytosol] -> 6-Phospho-beta-D-glucosyl-(1,4)-D-glucose [cytosol] + Pyruvate [cytosol]

328. L-cysteinylglycine diffusion extracellular to periplasm
   L-cysteinylglycine [extracellular space] <-> L-cysteinylglycine [periplasm]

329. L-cysteinylglycine transport via ABC system, periplasmatic
   ATP [cytosol] + L-cysteinylglycine [periplasm] + Water [cytosol] -> ADP [cytosol] + L-cysteinylglycine [cytosol] + proton [cytosol] + hydrogenphosphate [cytosol]

330. Chloramphenicol 3-Glucuronide diffusion extracellular to periplasm
   Chloramphenicol 3-Glucuronide [extracellular space] <-> Chloramphenicol 3-Glucuronide [periplasm]

331. Glucuronate transport in via proton symport Chloramphenicol 3-Glucuronide, periplasmatic
   Chloramphenicol 3-Glucuronide [periplasm] + proton [periplasm] -> Chloramphenicol 3-Glucuronide [cytosol] + proton [cytosol]

332. beta-glucuronidase reaction product export Chloramphenicol, periplasmatic
   Chloramphenicol [cytosol] -> Chloramphenicol [periplasm]

333. Chloramphenicol diffusion extracellular to periplasm
   Chloramphenicol [extracellular space] <-> Chloramphenicol [periplasm]

334. Cholate diffusion extracellular to periplasm
   Cholate [extracellular space] <-> Cholate [periplasm]

335. Bile acid transport, cholate, periplasmatic
   Cholate [periplasm] + proton [periplasm] <-> Cholate [cytosol] + proton [cytosol]

336. Choline diffusion extracellular to periplasm
   Choline [extracellular space] <-> Choline [periplasm]

337. choline transport via proton symport, reversible, periplasmatic
   Choline [periplasm] + proton [periplasm] <-> Choline [cytosol] + proton [cytosol]

338. Citrate diffusion extracellular to periplasm
   Citrate [extracellular space] <-> Citrate [periplasm]

339. Citrate transport via succinate antiport, periplasmatic
   Citrate [periplasm] + Succinate [cytosol] <-> Citrate [cytosol] + Succinate [periplasm]

340. succinate transport via proton symport (2 H), periplasmatic
   2 proton [periplasm] + Succinate [periplasm] -> 2 proton [cytosol] + Succinate [cytosol]

341. Succinate transport via diffusion, periplasmatic
   Succinate [cytosol] <-> Succinate [periplasm]

342. Succintate transport via proton symport (3 H), periplasmatic
   3 proton [periplasm] + Succinate [periplasm] -> 3 proton [cytosol] + Succinate [cytosol]

343. Succinate diffusion extracellular to periplasm
   Succinate [extracellular space] <-> Succinate [periplasm]

344. iron (III) dicitrate transport via ABC system, periplasmatic
   ATP [cytosol] + 2 Citrate [periplasm] + Fe3+ [periplasm] + Water [cytosol] -> ADP [cytosol] + 2 Citrate [cytosol] + Fe3+ [cytosol] + proton [cytosol] + hydrogenphosphate [cytosol]

345. Carboxycelecoxib Glucuronide diffusion extracellular to periplasm
   Carboxycelecoxib Glucuronide [extracellular space] <-> Carboxycelecoxib Glucuronide [periplasm]

346. Glucuronate transport in via proton symport Carboxycelecoxib Glucuronide, periplasmatic
   Carboxycelecoxib Glucuronide [periplasm] + proton [periplasm] -> Carboxycelecoxib Glucuronide [cytosol] + proton [cytosol]

347. beta-glucuronidase reaction product export Carboxycelecoxib, periplasmatic
   Carboxycelecoxib [cytosol] -> Carboxycelecoxib [periplasm]

348. Carboxycelecoxib diffusion extracellular to periplasm
   Carboxycelecoxib [extracellular space] <-> Carboxycelecoxib [periplasm]

349. Celecoxib Glucuronide diffusion extracellular to periplasm
   Celecoxib Glucuronide [extracellular space] <-> Celecoxib Glucuronide [periplasm]

350. Glucuronate transport in via proton symport Celecoxib Glucuronide, periplasmatic
   Celecoxib Glucuronide [periplasm] + proton [periplasm] -> Celecoxib Glucuronide [cytosol] + proton [cytosol]

351. beta-glucuronidase reaction product export Celecoxib, periplasmatic
   Celecoxib [cytosol] -> Celecoxib [periplasm]

352. Celecoxib diffusion extracellular to periplasm
   Celecoxib [extracellular space] <-> Celecoxib [periplasm]

353. beta-glucuronidase reaction product export Clopidogrel Carboxylic Acid, periplasmatic
   Clopidogrel Carboxylic Acid [cytosol] -> Clopidogrel Carboxylic Acid [periplasm]

354. Clopidogrel Carboxylic Acid diffusion extracellular to periplasm
   Clopidogrel Carboxylic Acid [extracellular space] <-> Clopidogrel Carboxylic Acid [periplasm]

355. Clopidogrel Acyl-Beta-D-Glucuronide diffusion extracellular to periplasm
   Clopidogrel Acyl-Beta-D-Glucuronide [extracellular space] <-> Clopidogrel Acyl-Beta-D-Glucuronide [periplasm]

356. Glucuronate transport in via proton symport Clopidogrel Acyl-Beta-D-Glucuronide, periplasmatic
   Clopidogrel Acyl-Beta-D-Glucuronide [periplasm] + proton [periplasm] -> Clopidogrel Acyl-Beta-D-Glucuronide [cytosol] + proton [cytosol]

357. Chloride diffusion extracellular to periplasm
   Chloride [extracellular space] <-> Chloride [periplasm]

358. Major Facilitator(MFS) TCDB:2.A.1.14.6, periplasmatic
   Chloride [periplasm] <-> Chloride [cytosol]

359. carbon dioxide diffusion extracellular to periplasm
   Carbon dioxide [extracellular space] <-> Carbon dioxide [periplasm]

360. CO2 Transporter via Diffusion, periplasmatic
   Carbon dioxide [periplasm] <-> Carbon dioxide [cytosol]

361. Co2+ diffusion extracellular to periplasm
   Co2+ [extracellular space] <-> Co2+ [periplasm]

362. cobalt transport in/out via permease (no H+), periplasmatic
   Co2+ [cytosol] <-> Co2+ [periplasm]

363. L-Carnitine diffusion extracellular to periplasm
   L-Carnitine [extracellular space] <-> L-Carnitine [periplasm]

364. Carnitine/butyrobetaine antiporter, periplasmatic
   L-Carnitine [periplasm] + gamma-butyrobetaine [cytosol] <-> L-Carnitine [cytosol] + gamma-butyrobetaine [periplasm]

365. gamma-butyrobetaine diffusion extracellular to periplasm
   gamma-butyrobetaine [extracellular space] <-> gamma-butyrobetaine [periplasm]

366. beta-glucuronidase reaction product export cerivastatin-M1, periplasmatic
   cerivastatin-M1 [cytosol] -> cerivastatin-M1 [periplasm]

367. cerivastatin-M1 diffusion extracellular to periplasm
   cerivastatin-M1 [extracellular space] <-> cerivastatin-M1 [periplasm]

368. beta-glucuronidase reaction product export cerivastatin-M23, periplasmatic
   cerivastatin-M23 [cytosol] -> cerivastatin-M23 [periplasm]

369. cerivastatin-M23 diffusion extracellular to periplasm
   cerivastatin-M23 [extracellular space] <-> cerivastatin-M23 [periplasm]

370. cytosine diffusion extracellular to periplasm
   cytosine [extracellular space] <-> cytosine [periplasm]

371. cytosine transport in via proton symport, periplasmatic
   cytosine [periplasm] + proton [periplasm] -> cytosine [cytosol] + proton [cytosol]

372. crotonobetaine diffusion extracellular to periplasm
   crotonobetaine [extracellular space] <-> crotonobetaine [periplasm]

373. Crotonobetaine transport, periplasmatic
   crotonobetaine [cytosol] -> crotonobetaine [periplasm]

374. Cu2+ diffusion extracellular to periplasm
   Cu2+ [extracellular space] <-> Cu2+ [periplasm]

375. Copper transport via ABC system, periplasmatic
   ATP [cytosol] + Cu2+ [periplasm] + Water [cytosol] -> ADP [cytosol] + Cu2+ [cytosol] + proton [cytosol] + hydrogenphosphate [cytosol]

376. Copper export via ATPase, periplasmatic
   ATP [cytosol] + Cu2+ [cytosol] + Water [cytosol] -> ADP [cytosol] + Cu2+ [periplasm] + proton [cytosol] + hydrogenphosphate [cytosol]

377. cerivastatin-M1-glucuronide diffusion extracellular to periplasm
   cerivastatin-M1-glucuronide [extracellular space] <-> cerivastatin-M1-glucuronide [periplasm]

378. Glucuronate transport in via proton symport cerivastatin-M1-glucuronide, periplasmatic
   cerivastatin-M1-glucuronide [periplasm] + proton [periplasm] -> cerivastatin-M1-glucuronide [cytosol] + proton [cytosol]

379. cerivastatin-M23-glucuronide diffusion extracellular to periplasm
   cerivastatin-M23-glucuronide [extracellular space] <-> cerivastatin-M23-glucuronide [periplasm]

380. Glucuronate transport in via proton symport cerivastatin-M23-glucuronide, periplasmatic
   cerivastatin-M23-glucuronide [periplasm] + proton [periplasm] -> cerivastatin-M23-glucuronide [cytosol] + proton [cytosol]

381. Cyanate diffusion extracellular to periplasm
   Cyanate [extracellular space] <-> Cyanate [periplasm]

382. Cyanate transport via proton symport, periplasmatic
   Cyanate [periplasm] + proton [periplasm] -> Cyanate [cytosol] + proton [cytosol]

383. Cytidine diffusion extracellular to periplasm
   Cytidine [extracellular space] <-> Cytidine [periplasm]

384. cytidine transport in via proton symport, periplasmatic
   Cytidine [periplasm] + proton [periplasm] -> Cytidine [cytosol] + proton [cytosol]

385. Cytidine Transport in via Sodium Symport, periplasmatic
   Cytidine [periplasm] + Sodium [periplasm] -> Cytidine [cytosol] + Sodium [cytosol]

386. Clonazepam diffusion extracellular to periplasm
   Clonazepam [extracellular space] <-> Clonazepam [periplasm]

387. Deaminated Amiodarone Glucuronide (M14) diffusion extracellular to periplasm
   Deaminated Amiodarone Glucuronide (M14) [extracellular space] <-> Deaminated Amiodarone Glucuronide (M14) [periplasm]

388. Glucuronate transport in via proton symport Deaminated Amiodarone Glucuronide (M14), periplasmatic
   Deaminated Amiodarone Glucuronide (M14) [periplasm] + proton [periplasm] -> Deaminated Amiodarone Glucuronide (M14) [cytosol] + proton [cytosol]

389. beta-glucuronidase reaction product export Deaminated Amiodarone (M5), periplasmatic
   Deaminated Amiodarone (M5) [cytosol] -> Deaminated Amiodarone (M5) [periplasm]

390. Deaminated Amiodarone (M5) diffusion extracellular to periplasm
   Deaminated Amiodarone (M5) [extracellular space] <-> Deaminated Amiodarone (M5) [periplasm]

391. 2-deoxyadenosine diffusion extracellular to periplasm
   2-deoxyadenosine [extracellular space] <-> 2-deoxyadenosine [periplasm]

392. deoxyadenosine transport in via proton symport reversible, periplasmatic
   2-deoxyadenosine [periplasm] + proton [periplasm] <-> 2-deoxyadenosine [cytosol] + proton [cytosol]

393. Diclofenac Acyl Glucuronide diffusion extracellular to periplasm
   Diclofenac Acyl Glucuronide [extracellular space] <-> Diclofenac Acyl Glucuronide [periplasm]

394. Glucuronate transport in via proton symport Diclofenac Acyl Glucuronide, periplasmatic
   Diclofenac Acyl Glucuronide [periplasm] + proton [periplasm] -> Diclofenac Acyl Glucuronide [cytosol] + proton [cytosol]

395. beta-glucuronidase reaction product export Diclofenac, periplasmatic
   Diclofenac [cytosol] -> Diclofenac [periplasm]

396. Diclofenac diffusion extracellular to periplasm
   Diclofenac [extracellular space] <-> Diclofenac [periplasm]

397. Deoxycytidine diffusion extracellular to periplasm
   Deoxycytidine [extracellular space] <-> Deoxycytidine [periplasm]

398. deoxycytidine transport in via proton symport reversible, periplasmatic
   Deoxycytidine [periplasm] + proton [periplasm] <-> Deoxycytidine [cytosol] + proton [cytosol]

399. Di-N-Desethylamiodarone Glucuronide Conjugate (DDEA_Glc)  diffusion extracellular to periplasm
   Di-N-Desethylamiodarone Glucuronide Conjugate (DDEA_Glc) [extracellular space] <-> Di-N-Desethylamiodarone Glucuronide Conjugate (DDEA_Glc) [periplasm]

400. Glucuronate transport in via proton symport Di-N-Desethylamiodarone Glucuronide Conjugate (DDEA_Glc), periplasmatic
   Di-N-Desethylamiodarone Glucuronide Conjugate (DDEA_Glc) [periplasm] + proton [periplasm] -> Di-N-Desethylamiodarone Glucuronide Conjugate (DDEA_Glc) [cytosol] + proton [cytosol]

401. beta-glucuronidase reaction product export Di-N-Desethylamiodarone (DDEA), periplasmatic
   Di-N-Desethylamiodarone (DDEA) [cytosol] -> Di-N-Desethylamiodarone (DDEA) [periplasm]

402. Di-N-Desethylamiodarone (DDEA)  diffusion extracellular to periplasm
   Di-N-Desethylamiodarone (DDEA) [extracellular space] <-> Di-N-Desethylamiodarone (DDEA) [periplasm]

403. Desmethylastemozole Glucuronide diffusion extracellular to periplasm
   Desmethylastemozole Glucuronide [extracellular space] <-> Desmethylastemozole Glucuronide [periplasm]

404. Glucuronate transport in via proton symport Desmethylastemozole Glucuronide, periplasmatic
   Desmethylastemozole Glucuronide [periplasm] + proton [periplasm] -> Desmethylastemozole Glucuronide [cytosol] + proton [cytosol]

405. beta-glucuronidase reaction product export Desmethylastemizole, periplasmatic
   Desmethylastemizole [cytosol] -> Desmethylastemizole [periplasm]

406. Desmethylastemizole diffusion extracellular to periplasm
   Desmethylastemizole [extracellular space] <-> Desmethylastemizole [periplasm]

407. Gemcitabine diffusion extracellular to periplasm
   Gemcitabine [extracellular space] <-> Gemcitabine [periplasm]

408. Cytidine Deaminase (Gemcitabine), periplasmatic
   Gemcitabine + Water + proton -> 2,2-Difluorodeoxyuridine + Ammonium  (periplasm)

409. 2,2-Difluorodeoxyuridine diffusion extracellular to periplasm
   2,2-Difluorodeoxyuridine [extracellular space] <-> 2,2-Difluorodeoxyuridine [periplasm]

410. Deoxyguanosine diffusion extracellular to periplasm
   Deoxyguanosine [extracellular space] <-> Deoxyguanosine [periplasm]

411. deoxyguanosine transport in via proton symport, periplasmatic
   Deoxyguanosine [periplasm] + proton [periplasm] -> Deoxyguanosine [cytosol] + proton [cytosol]

412. 5,6-Dihydro-5-fluorouracil diffusion extracellular to periplasm
   5,6-Dihydro-5-fluorouracil [extracellular space] <-> 5,6-Dihydro-5-fluorouracil [periplasm]

413. 5,6-Dihydro 5-Fluoro Uracil Transport via Faciliated Diffusion, periplasmatic
   5,6-Dihydro-5-fluorouracil [periplasm] <-> 5,6-Dihydro-5-fluorouracil [cytosol]

414. 2,3-dihydroxicinnamic acid diffusion extracellular to periplasm
   2,3-dihydroxicinnamic acid [extracellular space] <-> 2,3-dihydroxicinnamic acid [periplasm]

415. 2,3-dihydroxicinnamic acid transport in via proton symport reversible, periplasmatic
   2,3-dihydroxicinnamic acid [periplasm] + proton [periplasm] <-> 2,3-dihydroxicinnamic acid [cytosol] + proton [cytosol]

416. 3-(2,3-Dihydroxyphenyl)propanoate diffusion extracellular to periplasm
   3-(2,3-Dihydroxyphenyl)propanoate [extracellular space] <-> 3-(2,3-Dihydroxyphenyl)propanoate [periplasm]

417. 3-(2,3-Dihydroxyphenyl)propanoate transport in via proton symport reversible, periplasmatic
   3-(2,3-Dihydroxyphenyl)propanoate [periplasm] + proton [periplasm] <-> 3-(2,3-Dihydroxyphenyl)propanoate [cytosol] + proton [cytosol]

418. Digoxin 16-Glucuronide diffusion extracellular to periplasm
   Digoxin 16-Glucuronide [extracellular space] <-> Digoxin 16-Glucuronide [periplasm]

419. Glucuronate transport in via proton symport Digoxin 16-Glucuronide, periplasmatic
   Digoxin 16-Glucuronide [periplasm] + proton [periplasm] -> Digoxin 16-Glucuronide [cytosol] + proton [cytosol]

420. beta-glucuronidase reaction product export Digoxin, periplasmatic
   Digoxin [cytosol] -> Digoxin [periplasm]

421. Digoxin diffusion extracellular to periplasm
   Digoxin [extracellular space] <-> Digoxin [periplasm]

422. Deoxyinosine diffusion extracellular to periplasm
   Deoxyinosine [extracellular space] <-> Deoxyinosine [periplasm]

423. deoxyinosine transport in via proton symport, periplasmatic
   Deoxyinosine [periplasm] + proton [periplasm] -> Deoxyinosine [cytosol] + proton [cytosol]

424. Deleobuvir Glucuronide diffusion extracellular to periplasm
   Deleobuvir Glucuronide [extracellular space] <-> Deleobuvir Glucuronide [periplasm]

425. Glucuronate transport in via proton symport Deleobuvir Glucuronide, periplasmatic
   Deleobuvir Glucuronide [periplasm] + proton [periplasm] -> Deleobuvir Glucuronide [cytosol] + proton [cytosol]

426. beta-glucuronidase reaction product export Deleobuvir, periplasmatic
   Deleobuvir [cytosol] -> Deleobuvir [periplasm]

427. Deleobuvir diffusion extracellular to periplasm
   Deleobuvir [extracellular space] <-> Deleobuvir [periplasm]

428. Dimethylamine diffusion extracellular to periplasm
   Dimethylamine [extracellular space] <-> Dimethylamine [periplasm]

429. Dimethylamine transport via proton symport, reversible, periplasmatic
   Dimethylamine [periplasm] + proton [periplasm] <-> Dimethylamine [cytosol] + proton [cytosol]

430. Dimethyl sulfoxide diffusion extracellular to periplasm
   Dimethyl sulfoxide [extracellular space] <-> Dimethyl sulfoxide [periplasm]

431. Dimethyl sulfide diffusion extracellular to periplasm
   Dimethyl sulfide [extracellular space] <-> Dimethyl sulfide [periplasm]

432. beta-glucuronidase reaction product export 5-O-Desmethyl Donepezil, periplasmatic
   5-O-Desmethyl Donepezil [cytosol] -> 5-O-Desmethyl Donepezil [periplasm]

433. 5-O-Desmethyl Donepezil diffusion extracellular to periplasm
   5-O-Desmethyl Donepezil [extracellular space] <-> 5-O-Desmethyl Donepezil [periplasm]

434. beta-glucuronidase reaction product export 6-O-Desmethyldonepezil, periplasmatic
   6-O-Desmethyldonepezil [cytosol] -> 6-O-Desmethyldonepezil [periplasm]

435. 6-O-Desmethyldonepezil diffusion extracellular to periplasm
   6-O-Desmethyldonepezil [extracellular space] <-> 6-O-Desmethyldonepezil [periplasm]

436. Donepezil Metabolite M11 diffusion extracellular to periplasm
   Donepezil Metabolite M11 [extracellular space] <-> Donepezil Metabolite M11 [periplasm]

437. Glucuronate transport in via proton symport Donepezil Metabolite M11, periplasmatic
   Donepezil Metabolite M11 [periplasm] + proton [periplasm] -> Donepezil Metabolite M11 [cytosol] + proton [cytosol]

438. Donepezil Metabolite M12 diffusion extracellular to periplasm
   Donepezil Metabolite M12 [extracellular space] <-> Donepezil Metabolite M12 [periplasm]

439. Glucuronate transport in via proton symport Donepezil Metabolite M12, periplasmatic
   Donepezil Metabolite M12 [periplasm] + proton [periplasm] -> Donepezil Metabolite M12 [cytosol] + proton [cytosol]

440. Donepezil Metabolite M13 diffusion extracellular to periplasm
   Donepezil Metabolite M13 [extracellular space] <-> Donepezil Metabolite M13 [periplasm]

441. Glucuronate transport in via proton symport Donepezil Metabolite M13, periplasmatic
   Donepezil Metabolite M13 [periplasm] + proton [periplasm] -> Donepezil Metabolite M13 [cytosol] + proton [cytosol]

442. Donepezil Metabolite M14 diffusion extracellular to periplasm
   Donepezil Metabolite M14 [extracellular space] <-> Donepezil Metabolite M14 [periplasm]

443. Glucuronate transport in via proton symport Donepezil Metabolite M14, periplasmatic
   Donepezil Metabolite M14 [periplasm] + proton [periplasm] -> Donepezil Metabolite M14 [cytosol] + proton [cytosol]

444. beta-glucuronidase reaction product export Donepezil Metabolite M9, periplasmatic
   Donepezil Metabolite M9 [cytosol] -> Donepezil Metabolite M9 [periplasm]

445. Donepezil Metabolite M9 diffusion extracellular to periplasm
   Donepezil Metabolite M9 [extracellular space] <-> Donepezil Metabolite M9 [periplasm]

446. Etravarine Dihydroxylated Glucuronide diffusion extracellular to periplasm
   Etravarine Dihydroxylated Glucuronide [extracellular space] <-> Etravarine Dihydroxylated Glucuronide [periplasm]

447. Glucuronate transport in via proton symport Etravarine Dihydroxylated Glucuronide, periplasmatic
   Etravarine Dihydroxylated Glucuronide [periplasm] + proton [periplasm] -> Etravarine Dihydroxylated Glucuronide [cytosol] + proton [cytosol]

448. beta-glucuronidase reaction product export Etravarine Dihydroxylated (M4  M5  M6), periplasmatic
   Etravarine Dihydroxylated (M4, M5, M6) [cytosol] -> Etravarine Dihydroxylated (M4, M5, M6) [periplasm]

449. Etravarine Dihydroxylated (M4, M5, M6) diffusion extracellular to periplasm
   Etravarine Dihydroxylated (M4, M5, M6) [extracellular space] <-> Etravarine Dihydroxylated (M4, M5, M6) [periplasm]